One subsystem of 267671.5 (emmamglass/PATHGENN), a genome-scale metabolic model of Leptospira interrogans serovar Copenhageni str. Fiocruz L1-130: 6 reactions and 6 genes.
The model file names no subsystems; reactions are grouped by the subsystem or pathway that their identifiers have in BiGG, VMH, KEGG or MetaCyc, so a group may be only a fragment of its pathway.
The model names genes by KEGG entries, such as lic:LIC_12761. These are probably homologs, not this organism's own genes.

1. D-Glucuronolactone:NAD+ oxidoreductase, EC 1.2.1.3
   Glucurone + 2 H2O + NAD ⇌ D-Glucarate + NADH + 3 H+  (cytosol)
   Genes: lic:LIC_12761 or sld:T261_0279

2. L-ascorbate 6-phosphate lactonase, EC 3.1.1.-
   L-Ascorbate 6-phosphate + H2O ⇌ 3-keto-L-gulonate-6-phosphate  (cytosol)
   Genes: saci:Sinac_5692

3. 5-Dehydro-4-deoxy-D-glucarate tartronate-semialdehyde-lyase, EC 4.1.2.20
   5-Dehydro-4-deoxy-D-glucarate ⇌ Tartronate semialdehyde + Pyruvate  (cytosol)
   Genes: lil:LA_1624

4. rxn02346, EC 4.1.2.20
   Pyruvate + Tartronate semialdehyde ⇌ 2-Dehydro-3-deoxy-D-glucarate  (cytosol)
   Genes: lil:LA_1624

5. L-Gulono-1,4-lactone lactonohydrolase, EC 3.1.1.17, 3.1.1.25
   L-Gulonolactone + H2O ⇌ Gulonate + H+  (cytosol)
   Genes: psl:Psta_4204

6. L-Galactose:Nad+ 1-Oxidoreductase, EC 1.1.1.122, 1.1.1.316
   L-Galactose + NAD ⇌ L-Galactono-1,4-lactone + NADH + H+  (cytosol)
   Genes: con:TQ29_11650

Subsystem: Ascorbate and aldarate metabolism